EMBL GEMs Cutibacterium avidum 44067: Galactose metabolism
Organism: Cutibacterium avidum 44067
3 reactions and 2 genes.
The model file names no subsystems; reactions are grouped by the subsystem or pathway that their identifiers have in BiGG, VMH, KEGG or MetaCyc, so a group may be only a fragment of its pathway.

- Alpha-D-Galactose 1-phosphate + H+ + UTP <-> Diphosphate + UDPgalactose in the cytosol. Galactose 1 phosphate uridylyltransferase (EC 2.7.7.64), encoded by PALO_RS11270.
- H2O + Tryptophanyl-beta-D-glucuronide -> D-Glucuronate + H+ + L-Tryptophan in the cytosol. Beta-glucuronidase (tryptophanyl), encoded by WP_095666470.1.
- L-Tryptophan + UDP-D-glucuronate <-> UDP + Tryptophanyl-beta-D-glucuronide in the cytosol. Glucuronosyltransferase (tryptophanyl), no gene assigned.